One subsystem of AGORA2 Vibrio parahaemolyticus FORC 008, a genome-scale metabolic model of Vibrio parahaemolyticus FORC 008, version 2.01: 13 reactions and 13 genes.

- N,N-diacetylchitobiose + H2O <=> 2 N-acetyl-D-glucosamine in the cytosol. Hexosaminidase (EC 3.2.1.52), encoded by Vibrio_parahaemolyticus_FORC_008__.RAST.CDS.2285.
- N-acetyl-D-glucosamine + ATP => N-acetyl-D-glucosamine 6-phosphate(2-) + ADP + H+ in the cytosol. N-Acetylglucosamine Kinase (EC 2.7.1.59), no gene assigned.
- N-acetyl-D-glucosamine 6-phosphate(2-) + H2O => Acetate + D-Glucosamine 6-phosphate in the cytosol. N-Acetylglucosamine-6-Phosphate Deacetylase (EC 3.5.1.25), encoded by Vibrio_parahaemolyticus_FORC_008__.RAST.CDS.2220.
- D-Glucosamine 6-phosphate + H2O => D-Fructose 6-phosphate + Ammonium in the cytosol. Glucosamine-6-Phosphate Deaminase (EC 3.5.99.6), encoded by Vibrio_parahaemolyticus_FORC_008__.RAST.CDS.3072.
- D-Fructose 6-phosphate + L-glutamine => D-Glucosamine 6-phosphate + L-glutamate in the cytosol. Glutamine-Fructose-6-Phosphate Transaminase (EC 2.6.1.16), encoded by Vibrio_parahaemolyticus_FORC_008__.RAST.CDS.2659.
- N-Acetyl-D-glucosamine 1-phosphate + H+ + UTP => Diphosphate + UDP-N-acetyl-alpha-D-glucosamine(2-) in the cytosol. UDP-N-Acetylglucosamine Diphosphorylase (EC 2.7.7.23), encoded by Vibrio_parahaemolyticus_FORC_008__.RAST.CDS.3017 and Vibrio_parahaemolyticus_FORC_008__.RAST.CDS.3017.
- UDP-N-acetyl-alpha-D-glucosamine(2-) <=> UDP-N-acetyl-D-mannosamine in the cytosol. UDP-N-acetylglucosamine 2-epimerase (EC 5.1.3.14), encoded by Vibrio_parahaemolyticus_FORC_008__.RAST.CDS.2792.
- H2O + UDP-N-acetyl-alpha-D-glucosamine(2-) <=> N-acetyl-D-mannosamine + H+ + UDP in the cytosol. UDP-N-acetyl-D-glucosamine 2-epimerase (Hydrolysis) (EC 3.2.1.183, 5.1.3.14, 5.1.3.7), encoded by Vibrio_parahaemolyticus_FORC_008__.RAST.CDS.2792.
- N-acetyl-D-mannosamine + H2O + Phosphoenolpyruvate => N-acetylneuraminate + phosphate in the cytosol. N-acetylneuraminate synthase (EC 2.5.1.56, 4.1.3.19), encoded by Vibrio_parahaemolyticus_FORC_008__.RAST.CDS.2793.
- N-acetylneuraminate + CTP => CMP-N-acetyl-beta-neuraminate(2-) + Diphosphate in the cytosol. CMP Sialic Acid Synthase (EC 2.7.7.43), encoded by Vibrio_parahaemolyticus_FORC_008__.RAST.CDS.2794.
- UDP-N-acetyl-alpha-D-glucosamine(2-) <=> UDP-N-acetyl-D-galactosamine(2-) in the cytosol. UDP-N-Acetylglucosamine 4-Epimerase (EC 5.1.3.7), encoded by Vibrio_parahaemolyticus_FORC_008__.RAST.CDS.622 or Vibrio_parahaemolyticus_FORC_008__.RAST.CDS.3905 or Vibrio_parahaemolyticus_FORC_008__.RAST.CDS.2783.
- (R)-3-Hydroxytetradecanoyl-[acyl-carrier protein] + UDP-N-acetyl-alpha-D-glucosamine(2-) <=> acyl carrier protein + UDP-3-O-(3-hydroxytetradecanoyl)-N-acetylglucosamine in the cytosol. UDP-N-acetylglucosamine acyltransferase (EC 2.3.1.129), encoded by Vibrio_parahaemolyticus_FORC_008__.RAST.CDS.718.
- Phosphoenolpyruvate + UDP-N-acetyl-alpha-D-glucosamine(2-) <=> phosphate + UDP-N-acetyl-3-O-(1-carboxyvinyl)-D-glucosamine in the cytosol. UDP-N-acetylglucosamine 1-carboxyvinyltransferase (EC 2.5.1.7), encoded by Vibrio_parahaemolyticus_FORC_008__.RAST.CDS.368.

Subsystem: Aminosugar metabolism